rh2_transposed_filled_constrained (YahyaFarooqi/AntiGEM): genome-scale metabolic model of Bacillus subtilis subsp. subtilis str. 168
File rh2_transposed_filled_constrained.xml in the GitHub repository YahyaFarooqi/AntiGEM.

The model has 357 reactions, 363 metabolites and 352 genes. Metabolites by compartment: cytosol 340, extracellular space 23.
The model file names no subsystems; reactions are grouped by the subsystem or pathway that their identifiers have in BiGG, VMH, KEGG or MetaCyc, so a group may be only a fragment of its pathway.

Subsystems (reactions, genes):
- Nucleotide Salvage Pathway: 30, 21
- Lipids: 28, 21
- Cofactor and Prosthetic Group Biosynthesis: 24, 24
- Exchange and demand reactions: 17, 0
- Membrane Lipid Metabolism: 17, 10
- Cell Envelope Biosynthesis: 17, 18
- Purine and Pyrimidine Biosynthesis: 16, 15
- Valine, leucine, and isoleucine metabolism: 15, 14
- Transport: 13, 19
- Tyrosine, Tryptophan, and Phenylalanine Metabolism: 12, 13
- Arginine and proline metabolism: 11, 16
- Glycolysis / Gluconeogenesis: 10, 14
- Amino acids and related molecules: 9, 10
- Threonine and Lysine Metabolism: 9, 11
- Cell wall: 9, 13
- Folate Metabolism: 8, 10
- Transport, extracellular: 8, 4
- Histidine metabolism: 7, 6
- Citric Acid Cycle: 7, 12
- Methionine Metabolism: 7, 6
- Fatty acid synthesis: 7, 9
- Fatty Acid Degradation: 5, 9
- Alternate Carbon Metabolism: 5, 4
- Pentose phosphate pathway: 5, 4
- Alanine and Aspartate Metabolism: 4, 6
- Glycine and Serine Metabolism: 4, 4
- Nucleotides and nucleic acids: 4, 6
- Purine metabolism: 3, 2
- Membrane bioenergetics: 3, 10
- Valine, leucine and isoleucine degradation: 3, 4
- Pyruvate metabolism: 2, 2
- Nitrogen metabolism: 2, 1
- Coenzymes and prosthetic groups: 2, 2
- Biomass and maintenance functions: 2, 0
- Oxidative Phosphorylation: 2, 12
- Nucleotide Metabolism: 2, 2
- Terpenoid backbone biosynthesis: 2, 0
- Teichoic acid biosynthesis: 2, 3
- Glutamate metabolism: 2, 3
- Anaplerotic Reactions: 2, 2
- Ubiquinone and other terpenoid-quinone biosynthesis: 1, 1
- Methane metabolism: 1, 4
- Fructose and mannose metabolism: 1, 2
- Carbohydrate Metabolism: 1, 1
- Sulfur metabolism: 1, 1
- Alternate Carbon, Butanediol Metabolism: 1, 7
- Purine metabolism (De novo): 1, 2
- Glycerolipid metabolism: 1, 2
- ROS Detoxification: 1, 3
- Cholesterol metabolism: 1, 0
- Folate biosynthesis: 1, 1
- Butanoate metabolism: 1, 0
- Glycerophospholipid metabolism: 1, 1
- Pyrimidine metabolism: 1, 1
- Nucleotides: 1, 1
- Carbohydrates and related molecules: 1, 3
- Phosphate and sulfur: 1, 2
- Aminosugars metabolism: 1, 2
- UREA CYCLE: 1, 3
- Glyoxylate and dicarboxylate metabolism: 1, 3

Biomass reaction B subtilis biomass  demand: 0.000367 10-Formyltetrahydrofolate + 0.266902 L-Alanine + 0.00467 AMP + 0.193021 L-Arginine + 0.147987 L-Asparagine + 0.148014 L-Aspartate + 105.053 ATP + 0.003205 Calcium + 5e-06 Cardiolipin B subtilis + 0.000251 CDP + 0.001042 CMP + 0.038902 CTP + 0.05699 L-Cysteine + 0.00011 Diglucosyl 1 2 diacylglycerol + 0.022982 DATP + 0.01738 DCTP + 0.017398 DGTP + 0.022899 DTTP + 0.00345 Iron (Fe3+) + 0.00018 GDP + 0.260335 L-Glutamine + 0.260378 L-Glutamate + 0.408288 Glycine + 0.000503 GMP + 0.003624 Glycerol teichoic acid n45 unlinked unsubstituted + 0.002347 Glycerol teichoic acid n45 unlinked D ala substituted + 0.001819 Glycerol teichoic acid n45 unlinked glucose substituted + 0.062667 GTP + 105 H2O + 0.081739 L-Histidine + 0.269905 L-Isoleucine + 0.706312 Potassium + 0.346445 L-Leucine + 7e-06 Lipoteichoic acid n24 linked glucose substituted + 6e-06 Lipoteichoic acid n24 linked N acetyl D glucosamine + 1.8e-05 Lipoteichoic acid n24 linked D alanine substituted + 1.5e-05 Lipoteichoic acid n24 linked unsubstituted + 0.323093 L-Lysine + 2.2e-05 Lysylphophatidylglycerol + 8.6e-05 Monoglucosyl 1 2 diacylglycerol + 0.113326 L-Methionine + 0.101714 Magnesium + 0.000266 Menaquinol 7 + 0.016164 Nicotinamide adenine dinucleotide + 0.000934 Nicotinamide adenine dinucleotide phosphate + 0.000216 Nicotinamide adenine dinucleotide phosphate - reduced + 0.101817 Peptidoglycan subunit of Bacillus subtilis + 0.000176 Phosphatidylglycerol B subtils + 0.175939 L-Phenylalanine + 0.000918 Diphosphate + 0.160642 L-Proline + 0.00056 Phosphatidylethanolamine B subtilis + 0.216213 L-Serine + 6.6e-05 Triglucosyl 1 2 diacylglycerol + 0.003112 Minor teichoic acid acetylgalactosamine glucose phosphate n30 + 0.186317 L-Threonine + 0.054336 L-Tryptophan + 0.110824 L-Tyrosine + 0.041501 UTP + 0.306734 L-Valine => 104.997 ADP + 105 H+ + 104.986 Phosphate